# Carbon metabolism - Anaplasma platys
KEGG pathway aplt01200
Organism: Anaplasma platys (Prokaryotes > Bacteria > Alphaproteobacteria > Anaplasma)
Projected from a reference pathway through KEGG orthologs, so not all of it need apply to this organism.
Class: Pathway map

Citrate cycle (TCA cycle, Krebs cycle) (module M00009, complete in this genome)
1. Acetyl-CoA + Oxaloacetate <=> Citrate. Citrate + CoA <=> Acetyl-CoA + H2O + Oxaloacetate (R00351, EC 2.3.3.1). Catalysed by citrate synthase: gltA (ANPL_04000).
2. Citrate => Isocitrate. Citrate <=> cis-Aconitate + H2O (R01325, EC 4.2.1.3). Catalysed by aconitate hydratase A / 2-methylisocitrate dehydratase: acnA (ANPL_03980). Then: Isocitrate <=> cis-Aconitate + H2O (R01900, EC 4.2.1.3). Catalysed by aconitate hydratase A / 2-methylisocitrate dehydratase: acnA. Alternatively: Citrate <=> Isocitrate (R01324, EC 4.2.1.3). Catalysed by aconitate hydratase A / 2-methylisocitrate dehydratase: acnA.
3. Isocitrate => 2-Oxoglutarate. Isocitrate + NADP+ <=> Oxalosuccinate + NADPH + H+ (R01899, EC 1.1.1.42). Catalysed by isocitrate dehydrogenase: icd (ANPL_04275). Then: Oxalosuccinate <=> 2-Oxoglutarate + CO2 (R00268, EC 1.1.1.42). Catalysed by isocitrate dehydrogenase: icd. Alternatively: Isocitrate + NADP+ <=> 2-Oxoglutarate + CO2 + NADPH + H+ (R00267, EC 1.1.1.42). Catalysed by isocitrate dehydrogenase: icd.
4. 2-Oxoglutarate + Enzyme N6-(lipoyl)lysine => [Dihydrolipoyllysine-residue succinyltransferase] S-succinyldihydrolipoyllysine. 2-Oxoglutarate + Thiamin diphosphate <=> 3-Carboxy-1-hydroxypropyl-ThPP + CO2 (R00621, EC 1.2.4.2). Catalysed by 2-oxoglutarate dehydrogenase E1 component: sucA (ANPL_03095). Then: 3-Carboxy-1-hydroxypropyl-ThPP + Enzyme N6-(lipoyl)lysine <=> [Dihydrolipoyllysine-residue succinyltransferase] S-succinyldihydrolipoyllysine + Thiamin diphosphate (R03316, EC 1.2.4.2). Catalysed by 2-oxoglutarate dehydrogenase E1 component: sucA. Alternatively: 2-Oxoglutarate + Enzyme N6-(lipoyl)lysine <=> [Dihydrolipoyllysine-residue succinyltransferase] S-succinyldihydrolipoyllysine + CO2 (R01700, EC 1.2.4.2). Catalysed by 2-oxoglutarate dehydrogenase E1 component: sucA.
5. [Dihydrolipoyllysine-residue succinyltransferase] S-succinyldihydrolipoyllysine => Succinyl-CoA + Enzyme N6-(dihydrolipoyl)lysine. Succinyl-CoA + Enzyme N6-(dihydrolipoyl)lysine <=> CoA + [Dihydrolipoyllysine-residue succinyltransferase] S-succinyldihydrolipoyllysine (R02570, EC 2.3.1.61). Catalysed by 2-oxoglutarate dehydrogenase E2 component (dihydrolipoamide succinyltransferase): sucB (ANPL_04145).
6. Enzyme N6-(dihydrolipoyl)lysine => Enzyme N6-(lipoyl)lysine. Enzyme N6-(dihydrolipoyl)lysine + NAD+ <=> Enzyme N6-(lipoyl)lysine + NADH + H+ (R07618, EC 1.8.1.4). Catalysed by dihydrolipoyl dehydrogenase: lpd3 (ANPL_01655), lpdG (ANPL_03855).
7. Succinyl-CoA <=> Succinate. ATP + Succinate + CoA <=> ADP + Orthophosphate + Succinyl-CoA (R00405, EC 6.2.1.5). Catalysed by succinyl-CoA synthetase alpha subunit: sucD (ANPL_03810); succinyl-CoA synthetase beta subunit: sucC (ANPL_03805).
8. Succinate <=> Fumarate. Quinone + Succinate <=> Hydroquinone + Fumarate (R02164, EC 1.3.5.1). Catalysed by succinate dehydrogenase flavoprotein subunit: sdhA (ANPL_00785); succinate dehydrogenase iron-sulfur subunit: sdhB (ANPL_00790); succinate dehydrogenase cytochrome b subunit: ANPL_03585; succinate dehydrogenase membrane anchor subunit: ANPL_03580.
9. Fumarate <=> (S)-Malate. (S)-Malate <=> Fumarate + H2O (R01082, EC 4.2.1.2). Catalysed by fumarate hydratase, class II: fumC (ANPL_01080).
10. (S)-Malate <=> Oxaloacetate. (S)-Malate + NAD+ <=> Oxaloacetate + NADH + H+ (R00342, EC 1.1.1.37). Catalysed by malate dehydrogenase: mdh (ANPL_02290).

Pentose phosphate pathway, non-oxidative phase, fructose-6P => ribose-5P (module M00007, complete in this genome)
1. D-Fructose 6-phosphate + D-Glyceraldehyde 3-phosphate <=> D-Erythrose 4-phosphate + D-Xylulose 5-phosphate (R01067, EC 2.2.1.1). Catalysed by transketolase: tktA (ANPL_01445).
2. D-Erythrose 4-phosphate + D-Fructose 6-phosphate <=> Sedoheptulose 7-phosphate + D-Glyceraldehyde 3-phosphate. Sedoheptulose 7-phosphate + D-Glyceraldehyde 3-phosphate <=> D-Erythrose 4-phosphate + D-Fructose 6-phosphate (R08575, EC 2.2.1.2). Catalysed by transaldolase: tal (ANPL_01890).
3. Sedoheptulose 7-phosphate + D-Glyceraldehyde 3-phosphate <=> D-Ribose 5-phosphate + D-Xylulose 5-phosphate (R01641, EC 2.2.1.1). Catalysed by transketolase: tktA.
4. D-Xylulose 5-phosphate <=> D-Ribulose 5-phosphate. D-Ribulose 5-phosphate <=> D-Xylulose 5-phosphate (R01529, EC 5.1.3.1). Catalysed by ribulose-phosphate 3-epimerase: rpe (ANPL_04390).
5. D-Ribulose 5-phosphate <=> D-Ribose 5-phosphate. D-Ribose 5-phosphate <=> D-Ribulose 5-phosphate (R01056, EC 5.3.1.6). Catalysed by ribose 5-phosphate isomerase B: ywlF (ANPL_02295).

CAM (Crassulacean acid metabolism), light (module M00169, complete in this genome)
1. (S)-Malate <=> Pyruvate + CO2. (S)-Malate + NADP+ <=> Pyruvate + CO2 + NADPH + H+ (R00216, EC 1.1.1.40). Catalysed by malate dehydrogenase (oxaloacetate-decarboxylating)(NADP+): tme (ANPL_00370).
2. Pyruvate => Phosphoenolpyruvate. ATP + Pyruvate + Orthophosphate <=> AMP + Phosphoenolpyruvate + Diphosphate (R00206, EC 2.7.9.1). Catalysed by pyruvate, orthophosphate dikinase: ANPL_00880.

Reductive pentose phosphate cycle (Calvin cycle) (module M00165, partly present)
1. CO2 + D-Ribulose 1,5-bisphosphate => 3-Phospho-D-glycerate. Reaction R00024. No gene is listed for this step.
2. 3-Phospho-D-glycerate <=> 3-Phospho-D-glyceroyl phosphate. ATP + 3-Phospho-D-glycerate <=> ADP + 3-Phospho-D-glyceroyl phosphate (R01512, EC 2.7.2.3). Catalysed by phosphoglycerate kinase: pgk_tpi (ANPL_00240).
3. 3-Phospho-D-glyceroyl phosphate <=> D-Glyceraldehyde 3-phosphate. D-Glyceraldehyde 3-phosphate + Orthophosphate + NAD+ <=> 3-Phospho-D-glyceroyl phosphate + NADH + H+ (R01061, EC 1.2.1.12). Catalysed by glyceraldehyde 3-phosphate dehydrogenase (phosphorylating): gapB (ANPL_00080).
4. D-Glyceraldehyde 3-phosphate <=> Glycerone phosphate (R01015, EC 5.3.1.1). Catalysed by triosephosphate isomerase (TIM): tpiA (ANPL_02265).
5. D-Glyceraldehyde 3-phosphate + Glycerone phosphate <=> D-Fructose 1,6-bisphosphate. D-Fructose 1,6-bisphosphate <=> Glycerone phosphate + D-Glyceraldehyde 3-phosphate (R01068, EC 4.1.2.13). Catalysed by fructose-bisphosphate aldolase, class I: ANPL_04325.
6. D-Fructose 1,6-bisphosphate => D-Fructose 6-phosphate. D-Fructose 1,6-bisphosphate + H2O <=> D-Fructose 6-phosphate + Orthophosphate (R00762, EC 3.1.3.11). Catalysed by fructose-1,6-bisphosphatase II: glpX (ANPL_00995).
7. D-Fructose 6-phosphate + D-Glyceraldehyde 3-phosphate <=> D-Erythrose 4-phosphate + D-Xylulose 5-phosphate. Reaction R01067 (tktA), as in step 1 of module M00007.
8. D-Erythrose 4-phosphate + Glycerone phosphate => Sedoheptulose 1,7-bisphosphate. Sedoheptulose 1,7-bisphosphate <=> Glycerone phosphate + D-Erythrose 4-phosphate (R01829, EC 4.1.2.13). Catalysed by fructose-bisphosphate aldolase, class I: ANPL_04325.
9. From the product of step 7: D-Erythrose 4-phosphate + D-Fructose 6-phosphate <=> Sedoheptulose 7-phosphate + D-Glyceraldehyde 3-phosphate. Reaction R08575 (tal), as in step 2 of module M00007.
10. From the product of step 8: Sedoheptulose 1,7-bisphosphate => Sedoheptulose 7-phosphate. Reaction R01845. No gene is listed for this step.
11. Sedoheptulose 7-phosphate + D-Glyceraldehyde 3-phosphate <=> D-Ribose 5-phosphate + D-Xylulose 5-phosphate. Reaction R01641 (tktA), as in step 3 of module M00007.
12. D-Ribose 5-phosphate <=> D-Ribulose 5-phosphate. Reaction R01056 (ywlF), as in step 5 of module M00007.
13. From the product of step 11: D-Xylulose 5-phosphate <=> D-Ribulose 5-phosphate. Reaction R01529 (rpe), as in step 4 of module M00007.
14. D-Ribulose 5-phosphate => D-Ribulose 1,5-bisphosphate. Reaction R01523. No gene is listed for this step.

Glycolysis (Embden-Meyerhof pathway), glucose => pyruvate (module M00001, partly present)
1. alpha-D-Glucose => alpha-D-Glucose 6-phosphate. Reaction R01786 or R02189 or R09085. No gene is listed for this step.
2. alpha-D-Glucose 6-phosphate <=> D-Fructose 6-phosphate. Reaction R13199. No gene is listed for this step.
3. D-Fructose 6-phosphate => D-Fructose 1,6-bisphosphate. Reaction R00756 or R05805. No gene is listed for this step.
4. D-Fructose 1,6-bisphosphate <=> Glycerone phosphate + D-Glyceraldehyde 3-phosphate. Reaction R01068 (ANPL_04325), as in step 5 of module M00165.
5. Glycerone phosphate <=> D-Glyceraldehyde 3-phosphate. Reaction R01015 (tpiA), as in step 4 of module M00165.
6. D-Glyceraldehyde 3-phosphate <=> 3-Phospho-D-glyceroyl phosphate. Reaction R01061 (gapB), as in step 3 of module M00165.
7. 3-Phospho-D-glyceroyl phosphate <=> 3-Phospho-D-glycerate. Reaction R01512 (pgk_tpi), as in step 2 of module M00165.
8. 3-Phospho-D-glycerate <=> 2-Phospho-D-glycerate. 2-Phospho-D-glycerate <=> 3-Phospho-D-glycerate (R01518, EC 5.4.2.12). Catalysed by 2,3-bisphosphoglycerate-independent phosphoglycerate mutase: gpmI (ANPL_01640).
9. 2-Phospho-D-glycerate <=> Phosphoenolpyruvate. 2-Phospho-D-glycerate <=> Phosphoenolpyruvate + H2O (R00658, EC 4.2.1.11). Catalysed by enolase 1/2/3: eno (ANPL_02645).
10. Phosphoenolpyruvate => Pyruvate. Reaction R00200. No gene is listed for this step.

Further reactions
Propanoyl-CoA => (S)-Methylmalonyl-CoA. ATP + Propanoyl-CoA + HCO3- <=> ADP + Orthophosphate + (S)-Methylmalonyl-CoA (R01859, EC 6.4.1.3). Catalysed by propionyl-CoA carboxylase alpha subunit: accA (ANPL_01555); propionyl-CoA carboxylase beta subunit: pccB (ANPL_01745).
Glycine => L-Serine. 5,10-Methylenetetrahydrofolate + Glycine + H2O <=> Tetrahydrofolate + L-Serine (R00945, EC 2.1.2.1). Catalysed by glycine hydroxymethyltransferase: glyA (ANPL_00760).
Glycine => Ammonia. Glycine + Tetrahydrofolate + NAD+ <=> 5,10-Methylenetetrahydrofolate + Ammonia + CO2 + NADH + H+ (R01221, EC 1.4.1.27). Catalysed by dihydrolipoyl dehydrogenase: lpd3, lpdG.
10-Formyltetrahydrofolate => 5,10-Methenyltetrahydrofolate. 5,10-Methenyltetrahydrofolate + H2O <=> 10-Formyltetrahydrofolate + H+ (R01655, EC 3.5.4.9). Catalysed by methylenetetrahydrofolate dehydrogenase (NADP+) / methenyltetrahydrofolate cyclohydrolase: folD (ANPL_00840).
5,10-Methenyltetrahydrofolate => 5,10-Methylenetetrahydrofolate. 5,10-Methylenetetrahydrofolate + NADP+ <=> 5,10-Methenyltetrahydrofolate + NADPH (R01220, EC 1.5.1.5). Catalysed by methylenetetrahydrofolate dehydrogenase (NADP+) / methenyltetrahydrofolate cyclohydrolase: folD.
Dihydrolipoylprotein => Lipoylprotein. Dihydrolipoylprotein + NAD+ <=> Lipoylprotein + NADH + H+ (R03815, EC 1.8.1.4). Catalysed by dihydrolipoyl dehydrogenase: lpd3, lpdG.
D-Ribose 5-phosphate <=> 5-Phospho-alpha-D-ribose 1-diphosphate. ATP + D-Ribose 5-phosphate <=> AMP + 5-Phospho-alpha-D-ribose 1-diphosphate (R01049, EC 2.7.6.1). Catalysed by ribose-phosphate pyrophosphokinase: prs (ANPL_03970).
(Z)-But-2-ene-1,2,3-tricarboxylate <=> (2S,3R)-3-Hydroxybutane-1,2,3-tricarboxylate. (2S,3R)-3-Hydroxybutane-1,2,3-tricarboxylate <=> (Z)-But-2-ene-1,2,3-tricarboxylate + H2O (R04425, EC 4.2.1.99). Catalysed by aconitate hydratase A / 2-methylisocitrate dehydratase: acnA.
Pyruvate => Acetyl-CoA. Pyruvate + CoA + NAD+ <=> Acetyl-CoA + CO2 + NADH + H+ (R00209, EC 1.2.1.104). Catalysed by pyruvate dehydrogenase E1 component subunit alpha: acoA (ANPL_00545); pyruvate dehydrogenase E1 component subunit beta: bfmBAB (ANPL_04475); dihydrolipoyl dehydrogenase: lpd3, lpdG; pyruvate dehydrogenase E2 component (dihydrolipoyllysine-residue acetyltransferase): pdhC (ANPL_04320).
2-Oxoglutarate => Succinyl-CoA. 2-Oxoglutarate + CoA + NAD+ <=> Succinyl-CoA + CO2 + NADH + H+ (R08549, EC 1.2.1.105). Catalysed by 2-oxoglutarate dehydrogenase E1 component: sucA; dihydrolipoyl dehydrogenase: lpd3, lpdG; 2-oxoglutarate dehydrogenase E2 component (dihydrolipoamide succinyltransferase): sucB.

Modules complete in this genome
Citrate cycle, first carbon oxidation, oxaloacetate => 2-oxoglutarate (M00010)
Citrate cycle, second carbon oxidation, 2-oxoglutarate => oxaloacetate (M00011)
PRPP biosynthesis, ribose-5P => PRPP (M00005)
Pentose phosphate pathway, non-oxidative phase, fructose-6P => ribose-5P (M00007)
Citrate cycle (TCA cycle, Krebs cycle) (M00009)
Pyruvate oxidation, pyruvate => acetyl-CoA (M00307)
CAM (Crassulacean acid metabolism), light (M00169)
